One subsystem of 45254.7 (emmamglass/ProbioticsAndWomensHealth), a genome-scale metabolic model of Indolivaga capnocytophagoides: 20 reactions and 27 genes.
The model file names no subsystems; reactions are grouped by the subsystem or pathway that their identifiers have in BiGG, VMH, KEGG or MetaCyc, so a group may be only a fragment of its pathway.
Identifiers like dys:G7050_14620 are KEGG genes, often of other species, which seem to stand in for this genome's matching genes.

1. Succinate-Semialdehyde Dehydrogenase (Nad(P)+), EC 1.2.1.16, 1.2.1.79
   4-Oxobutanoate + H2O + NADP ⇌ Succinate + NADPH + 2 H+  (cytosol)
   Genes: dys:G7050_14620

2. Succinate-semialdehyde dehydrogenase, EC 1.2.1.16, 1.2.1.24
   H2O + NAD + 4-Oxobutanoate ⇌ NADH + Succinate + 2 H+  (cytosol)
   Genes: dys:G7050_14620

3. 2-Oxosuccinamate amidohydrolase, EC 3.5.1.-, 3.5.1.3
   2-Oxosuccinamate + H2O ⇌ NH3 + Oxaloacetate  (cytosol)
   Genes: dys:G7050_12530 or dys:G7050_09785

4. 2-oxoglutarate-glutamate aminotransferase, EC 2.6.1.1
   2-Oxoglutarate + L-Aspartate ⇌ L-Glutamate + Oxaloacetate  (cytosol)
   Genes: dys:G7050_14645 or dys:G7050_16325

5. Glutamate-Ammonia Ligase, EC 6.3.1.2
   ATP + NH3 + L-Glutamate → ADP + Phosphate + L-Glutamine + H+  (cytosol)
   Genes: dys:G7050_15615

6. AS, EC 6.3.5.4
   H2O + ATP + L-Aspartate + L-Glutamine → PPi + AMP + L-Glutamate + 2 H+ + L-Asparagine  (cytosol)
   Genes: dys:G7050_15600

7. GOGAT, EC 1.4.1.13
   NADP + 2 L-Glutamate ⇌ NADPH + 2-Oxoglutarate + L-Glutamine + H+  (cytosol)
   Genes: dys:G7050_01720 or dys:G7050_15595 or dys:G7050_12160 or dys:G7050_15590 or bcac:CGC64_07765

8. Glutamate Dehydrogenase 2, EC 1.4.1.3, 1.4.1.4
   H2O + NADP + L-Glutamate ⇌ NADPH + NH3 + 2-Oxoglutarate + H+  (cytosol)
   Genes: dys:G7050_01720 or dys:G7050_15595 or dys:G7050_13795 or dys:G7050_12160 or dys:G7050_03365 or dys:G7050_15590 or bcac:CGC64_07765

9. 2-Oxoglutaramate amidohydrolase, EC 3.5.1.-, 3.5.1.111, 3.5.1.3
   2-Oxoglutaramate + H2O ⇌ NH3 + 2-Oxoglutarate  (cytosol)
   Genes: dys:G7050_12530 or dys:G7050_09785

10. GLUN, EC 3.5.1.2, 3.5.1.38, 6.3.5.4
   H2O + L-Glutamine → NH3 + L-Glutamate  (cytosol)
   Genes: haxi:HAALTHF_04080n or dys:G7050_01735 or dys:G7050_01740

11. (S)-1-Pyrroline-5-Carboxylate:Nadp+ Oxidoreductase, EC 1.5.1.12
   1-Pyrroline-5-carboxylate + 2 H2O + NADP ⇌ NADPH + L-Glutamate + H+  (cytosol)
   Genes: dys:G7050_14705

12. 1-Pyrroline-5-Carboxylate Dehydrogenase, EC 1.5.1.12
   2 H2O + NAD + 1-Pyrroline-5-carboxylate ⇌ NADH + L-Glutamate + H+  (cytosol)
   Genes: dys:G7050_14705

13. Glucosamine--Fructose-6-Phosphate Aminotransferase (Isomerizing), EC 2.6.1.16
   L-Glutamine + D-fructose-6-phosphate ⇌ L-Glutamate + D-Glucosamine phosphate  (cytosol)
   Genes: dys:G7050_12105

14. ASNN, EC 3.5.1.1, 3.5.1.38
   L-Asparagine + H2O → NH3 + L-Aspartate  (cytosol)
   Genes: dys:G7050_10590

15. L-Aspartate ammonia-lyase, EC 3.5.1.38, 4.3.1.1
   L-Aspartate ⇌ NH3 + Fumarate  (cytosol)
   Genes: ial:IALB_2646

16. 2-(Nomega-L-arginino)succinate arginine-lyase (fumarate-forming), EC 4.3.2.1
   L-Argininosuccinate ⇌ L-Arginine + Fumarate  (cytosol)
   Genes: dys:G7050_17385

17. L-ASPARTATE-OXIDASE-RXN, EC 1.4.3.16, 1.4.3.2
   H2O + O2 + L-Aspartate → NH3 + H2O2 + Oxaloacetate  (cytosol)
   Genes: dys:G7050_07700

18. ARGSS, EC 6.3.4.5
   ATP + L-Aspartate + Citrulline → PPi + AMP + 2 H+ + L-Argininosuccinate  (cytosol)
   Genes: dys:G7050_15675 or bbg:BGIGA_320

19. L-Aspartate:ammonia ligase (AMP-forming), EC 6.3.1.1, 6.3.5.4
   ATP + NH3 + L-Aspartate → PPi + AMP + 2 H+ + L-Asparagine  (cytosol)
   Genes: dys:G7050_07665

20. L-Alanine:NAD+ oxidoreductase (deaminating), EC 1.4.1.1
   H2O + NAD + L-Alanine ⇌ NADH + NH3 + Pyruvate + H+  (cytosol)
   Genes: bvs:BARVI_10795

Subsystem: Alanine, aspartate and glutamate metabolism